adenine and adenosine salvage I in an organism or community that the file does not name
Subsystem of AOryzifermentans (Anna-cell/mimeco), a genome-scale metabolic model of an organism or community that the file does not name. It holds 15 reactions and 2 genes.

reaction | equation | compartment | EC | gene rule | PMID
rxn01138_c0: Adenosine:phosphate alpha-D-ribosyltransferase | Phosphate + Adenosine <-> Adenine + Ribose 1-phosphate | cytosol | 2.4.2.1 | WP_063353770.1 | -
rxn00139_c0: AMP:diphosphate phospho-D-ribosyltransferase | PRPP + Adenine -> PPi + H+ + AMP | cytosol | 2.4.2.7 | WP_089178355.1 | -
rxn01859_c0: Deoxyadenosine:orthophosphate ribosyltransferase | Phosphate + Deoxyadenosine <-> Adenine + deoxyribose-1-phosphate | cytosol | 2.4.2.1 | WP_063353770.1 | -
rxn01446_c0: Deoxyguanosine:orthophosphate ribosyltransferase | Phosphate + Deoxyguanosine <-> Guanine + deoxyribose-1-phosphate | cytosol | 2.4.2.1 | WP_063353770.1 | -
rxn00915_c0: GMP:diphosphate 5-phospho-alpha-D-ribosyltransferase | PRPP + Guanine -> PPi + H+ + GMP | cytosol | 2.4.2.22 | WP_089178355.1 | -
rxn01548_c0: guanosine:phosphate alpha-D-ribosyltransferase | Phosphate + Guanosine <-> Ribose 1-phosphate + Guanine | cytosol | 2.4.2.1 | WP_063353770.1 | -
rxn01358_c0: inosine:phosphate alpha-D-ribosyltransferase | Phosphate + Inosine <-> Ribose 1-phosphate + HYXN | cytosol | 2.4.2.1 | WP_063353770.1 | -
rxn01985_c0: Deoxyinosine:orthophosphate ribosyltransferase | Phosphate + Deoxyinosine <-> HYXN + deoxyribose-1-phosphate | cytosol | 2.4.2.1 | WP_063353770.1 | -
rxn01799_c0: deoxyuridine:orthophosphate 2-deoxy-D-ribosyltransferase | Phosphate + Deoxyuridine <-> Uracil + deoxyribose-1-phosphate | cytosol | 2.4.2.1 | WP_063353770.1 | -
rxn01684_c0: purine-nucleoside:phosphate ribosyltransferase | Phosphate + Nebularine <-> Ribose 1-phosphate + Purine | cytosol | 2.4.2.1 | WP_063353770.1 | -
rxn01646_c0: N-Ribosylnicotinamide:orthophosphate ribosyltransferase | Phosphate + N-Ribosylnicotinamide -> H+ + Ribose 1-phosphate + Nicotinamide | cytosol | 2.4.2.1 | WP_063353770.1 | -
rxn01647_c0: Nicotinate D-ribonucleoside:orthophosphate ribosyltransferase | Phosphate + Nicotinate D-ribonucleoside -> H+ + Ribose 1-phosphate + Niacin | cytosol | 2.4.2.1 | WP_063353770.1 | -
rxn01649_c0: Xanthosine:orthophosphate ribosyltransferase | Phosphate + Xanthosine -> Ribose 1-phosphate + XAN | cytosol | 2.4.2.1 | WP_063353770.1 | -
rxn03039_c0: 1-(5'-Phosphoribosyl)-5-amino-4-imidazolecarboxamide:pyrophosphate phosphoribosyltransferase | PRPP + 5-Amino-4-imidazolecarboxyamide -> PPi + H+ + AICAR | cytosol | 2.4.2.7 | WP_089178355.1 | -
rxn12778_c0: adenine phosphoribosyltransferase | PPi + H+ + AICAR <-> PRPP + C04051 | cytosol | 2.4.2.7 | WP_089178355.1 | -